One subsystem of AGORA2 Streptococcus pneumoniae GA47562, a genome-scale metabolic model of Streptococcus pneumoniae GA47562, version 2.01: 7 reactions and 7 genes.

1. DCMP Deaminase, EC 3.5.4.12
   dCMP + H2O + H+ <-> dUMP + Ammonium  (cytosol)
   Genes: CN18_RS07530

2. Deoxycytidine Deaminase, EC 3.5.4.5
   Deoxycytidine + H2O + H+ -> Deoxyuridine + Ammonium  (cytosol)
   Genes: CN18_RS07965

3. NAD dependent dihydoorotic acid dehydrogenase
   (S)-dihydroorotate + NAD+ -> H+ + NADH + Orotate  (cytosol)
   Genes: 760841.3.1148_10.peg or 760841.3.1149_11.peg

4. DUTP Diphosphatase, EC 3.6.1.-, 3.6.1.23, 3.6.1.9
   dUTP + H2O -> dUMP + H+ + Diphosphate  (cytosol)
   Genes: CN18_RS03140

5. Cytidine Deaminase, EC 3.5.4.5
   Cytidine + H2O + H+ -> Ammonium + Uridine  (cytosol)
   Genes: CN18_RS07965

6. Pyrimidine-Nucleoside Phosphorylase (Uracil), EC 2.4.2.2, 2.4.2.3
   phosphate + Uridine <-> alpha-D-Ribose 1-phosphate + uracil  (cytosol)
   Genes: CN18_RS07955 or CN18_RS03385

7. pyrimidine nucleoside phosphorylase cytosine, EC 2.4.2.2
   cytosine + alpha-D-Ribose 1-phosphate <-> Cytidine + phosphate  (cytosol)
   Genes: CN18_RS07955

Subsystem: Pyrimidine catabolism